# De Novo Triacylglycerol Biosynthesis TG(i-22:0/a-13:0/i-24:0) (SMP0107895, PW108936)

Organism: Rattus norvegicus
Category: Metabolic

## Description
A triglyceride (TG, triacylglycerol, TAG, or triacylglyceride) is an ester derived from glycerol and three fatty acids. Triglycerides are the main constituents of body fat in humans and other animals, as well as vegetable fat. They are also present in the blood to enable the bidirectional transference of adipose fat and blood glucose from the liver, and are a major component of human skin oils (Wikipedia). De novo biosynthesis of triglycerides is also known as the phosphatidic acid pathway, and it is mainly associated with the liver and adipose tissue. All membrane-localized enzymes are coloured dark green in the image. First, dihydroxyacetone phosphate (or glycerone phosphate) from glycolysis is used by the cytosolic enzyme glycerol-3-phosphate dehydrogenase [NAD(+)] to synthesize sn-glycerol 3-phosphate. Second, the mitochondrial outer membrane enzyme glycerol-3-phosphate acyltransferase esterifies an acyl-group to the sn-1 position of sn-glycerol 3-phosphate to form 1-acyl-sn-glycerol 3-phosphate (lysophosphatidic acid or LPA). The next three steps are localized to the endoplasmic reticulum membrane. The enzyme 1-acyl-sn-glycerol-3-phosphate acyltransferase converts LPA into phosphatidic acid (1,2-diacyl-sn-glycerol 3-phosphate) by esterifying an acyl-group to the sn-2 position of the glycerol backbone. Next, magnesium-dependent phosphatidate phosphatase catalyzes the conversion of phosphatidic acid into diacylglycerol. Last, the enzyme diacylglycerol O-acyltransferase synthesizes triacylglycerol from diacylglycerol and a fatty acyl-CoA.

## Proteins
Glycerol-3-phosphate dehydrogenase [NAD(+)] (Gpd1l, D3ZAP9); Glycerol-3-phosphate acyltransferase 2, mitochondrial (Gpat2, D3ZI76); 1-acylglycerol-3-phosphate O-acyltransferase 1; Lipin 2; Diacylglycerol O-acyltransferase 1 (Dgat1, Q9ERM3)

## Metabolites
Anteisotridecanoyl-CoA; Coenzyme A; DG(i-22:0/a-13:0/0:0); Dihydroxyacetone phosphate; Glycerol 3-phosphate; Hydrogen Ion; Isodocosanoyl-CoA; Isotetracosanoyl-CoA; LPA(i-22:0/0:0); NAD; NADH; PA(i-22:0/a-13:0); Phosphate; TG(i-22:0/a-13:0/i-24:0); Water

## Steps
1. NADH + Dihydroxyacetone phosphate + Hydrogen Ion => NAD + Glycerol 3-phosphate; enzyme: Glycerol-3-phosphate dehydrogenase [NAD(+)], cytoplasmic (Gpd1l)
2. Isodocosanoyl-CoA + Glycerol 3-phosphate => Coenzyme A + LPA(i-22:0/0:0); enzyme: Glycerol-3-phosphate acyltransferase 2, mitochondrial (Gpat2)
3. Transport: LPA(i-22:0/0:0) [Mitochondrial Outer Membrane] => LPA(i-22:0/0:0) [Endoplasmic Reticulum Membrane]
4. Anteisotridecanoyl-CoA + LPA(i-22:0/0:0) => Coenzyme A + PA(i-22:0/a-13:0); enzyme: 1-acylglycerol-3-phosphate O-acyltransferase 1
5. PA(i-22:0/a-13:0) + Water => DG(i-22:0/a-13:0/0:0) + Phosphate; enzyme: Lipin 2
6. Isotetracosanoyl-CoA + DG(i-22:0/a-13:0/0:0) => Coenzyme A + TG(i-22:0/a-13:0/i-24:0); enzyme: Diacylglycerol O-acyltransferase (Dgat1)

## Linked pathways
Glycolysis via Dihydroxyacetone phosphate